One subsystem of SRR22360819_bin.12 (ParkinsonLab/Chicken_microbiome), a genome-scale metabolic model of an organism or community that the file does not name: 4 reactions and 2 genes.

- NADP + Ethanol ⇌ H+ + NADPH + Acetaldehyde in the cytosol. Ethanol:NADP+ oxidoreductase (EC 1.1.1.2), encoded by k141_149599_2101_3156.
- NADP + Glycerol ⇌ H+ + NADPH + D-Glyceraldehyde in the cytosol. Glycerol:NADP+ oxidoreductase (EC 1.1.1.2), encoded by k141_149599_2101_3156 or k141_85355_1483_2268.
- NADP + Tryptophol ⇌ H+ + NADPH + Indoleacetaldehyde in the cytosol. indole-3-ethanol:NADP+ oxidoreductase (EC 1.1.1.2), encoded by k141_149599_2101_3156.
- NADP + 6-Hydroxyhexanoate ⇌ H+ + NADPH + 6-Oxohexanoate in the cytosol. 6-Hydroxyhexanoate:NADP+ oxidoreductase (EC 1.1.1.2), encoded by k141_149599_2101_3156.

Subsystem: erythritol biosynthesis I